Amino acid metabolism: Valine, Leucine and Isoleucine biosynthesis in an organism or community that the file does not name
Subsystem of GCF_916862475 (apachecolab/GEM-Generation-Pipeline), a genome-scale metabolic model of an organism or community that the file does not name. It holds 3 reactions and 2 genes.
The model file names no subsystems; reactions are grouped by the subsystem or pathway that their identifiers have in BiGG, VMH, KEGG or MetaCyc, so a group may be only a fragment of its pathway.

reaction | equation | compartment | EC | gene rule | PMID
ACLSb: Acetolactate synthase (step 2) | 2-(alpha-Hydroxyethyl)thiamine diphosphate + Pyruvate → (S)-2-Acetolactate + Thiamine diphosphate | cytosol | - | WP_228941359.1 | -
KARI_1: Ketol-acid reductoisomerase | (S)-2-Aceto-2-hydroxybutanoate → (R)-3-Hydroxy-3-methyl-2-oxopentanoate | cytosol | - | WP_156697747.1 | -
KARI_23dhmp_1: Ketol-acid reductoisomerase, (R)-2,3-Dihydroxy-3-methylpentanoate forming | (R)-3-Hydroxy-3-methyl-2-oxopentanoate + H+ + NADPH → (R)-2,3-Dihydroxy-3-methylpentanoate + NADP+ | cytosol | - | WP_156697747.1 | -